pyruvate fermentation to butanoate in an organism or community that the file does not name
Subsystem of Generated from BioCyc Pathway/Genome Database (eriwitt/SBMLComp), a genome-scale metabolic model of an organism or community that the file does not name. It holds 3 reactions and 6 genes.
The model file names no subsystems; reactions are grouped by the subsystem or pathway that their identifiers have in BiGG, VMH, KEGG or MetaCyc, so a group may be only a fragment of its pathway.

1. (S)-3-Hydroxybutanoyl-CoA:NAD+ oxidoreductase (RXN-11662), EC 1.1.1.35
   (S)-3-hydroxybutanoyl-CoA + NAD+ ⇌ acetoacetyl-CoA + NADH + H+  (CCO-CYTOSOL)
   Genes: (Sfum_3583) or (Sfum_1404)

2. (S)-3-Hydroxybutanoyl-CoA hydro-lyase (RXN-11667), EC 4.2.1.150
   (S)-3-hydroxybutanoyl-CoA ⇌ H2O + crotonyl-CoA  (CCO-CYTOSOL)
   Genes: (Sfum_3584) or (Sfum_1404) or (Sfum_1395)

3. 3-hydroxyacyl CoA reductase (BUTYRYL-COA-DEHYDROGENASE-RXN), EC 1.3.8.1
   crotonyl-CoA + a reduced electron-transfer flavoprotein → butanoyl-CoA + an oxidized electron-transfer flavoprotein + H+  (CCO-CYTOSOL)
   Genes: (Sfum_1371) or (Sfum_3931)

Genes: Sfum_3583, Sfum_1404, Sfum_3584, Sfum_1395, Sfum_1371, Sfum_3931